Cardiolipin Biosynthesis CL(18:0/18:0/22:0/22:1(13Z)) (SMP0081295, PW082311)

Organism: Arabidopsis thaliana
Category: Metabolic

Description:
Cardiolipin (CL) is an important component of the inner mitochondrial membrane, and it is essential for the optimal function of numerous enzymes that are involved in mitochondrial energy metabolism (Wikipedia). Cardiolipin biosynthesis occurs mainly in the mitochondria. All membrane-localized enzymes are coloured dark green in the image. First, dihydroxyacetone phosphate (or glycerone phosphate) from glycolysis is used by the chloroplastic enzyme glycerol-3-phosphate dehydrogenase [NAD(+)] to synthesize sn-glycerol 3-phosphate. Second, the mitochondrial enzyme glycerol-3-phosphate acyltransferase esterifies an acyl-group to the sn-1 position of sn-glycerol 3-phosphate to form 1-acyl-sn-glycerol 3-phosphate (lysophosphatidic acid or LPA). Third, the enzyme 1-acyl-sn-glycerol-3-phosphate acyltransferase converts LPA into phosphatidic acid (PA or 1,2-diacyl-sn-glycerol 3-phosphate) by esterifying an acyl-group to the sn-2 position of the glycerol backbone. PA is then transferred to the inner mitochondrial membrane to continue cardiolipin synthesis. Fourth, magnesium-dependent phosphatidate cytidylyltransferase catalyzes the conversion of PA into CDP-diacylglycerol. Fifth, CDP-diacylglycerol--glycerol-3-phosphate 3-phosphatidyltransferase synthesizes phosphatidylglycerophosphate (PGP). Sixth, phosphatidylglycerophosphatase and protein-tyrosine phosphatase dephosphorylates PGP to form phosphatidylglycerol (PG). Last, cardiolipin synthase catalyzes the synthesis of cardiolipin by transferring a phosphatidyl group from a second CDP-diacylglycerol to PG. It requires a divalent metal cation cofactor.

Reactions and transport:
1. NADH + Dihydroxyacetone phosphate + Hydrogen Ion => NAD + Glycerol 3-phosphate; catalyst: Glycerol-3-phosphate dehydrogenase [NAD(+)], chloroplastic (DHAPRD)
2. Stearoyl-CoA + Glycerol 3-phosphate => Coenzyme A + LPA(18:0/0:0); catalyst: glycerol-3-phosphate acyltransferase 1 (GPAT1)
3. Stearoyl-CoA + LPA(18:0/0:0) => Coenzyme A + PA(18:0/18:0); catalyst: 1-acyl-sn-glycerol-3-phosphate acyltransferase 3 (LPAT3)
4. Transport: PA(18:0/18:0) [Mitochondrial Outer Membrane] => PA(18:0/18:0) [Mitochondrial Inner Membrane]
5. Cytidine triphosphate + PA(18:0/18:0) => Pyrophosphate + CDP-DG(18:0/18:0); catalyst: Phosphatidate cytidylyltransferase 1 (CDS1); EC 2.7.7.41
6. CDP-DG(18:0/18:0) + Glycerol 3-phosphate => Cytidine monophosphate + PGP(18:0/18:0); catalyst: CDP-diacylglycerol--glycerol-3-phosphate 3-phosphatidyltransferase 1, chloroplastic (PGP1); EC 2.7.8.5
7. Water + PGP(18:0/18:0) => PG(18:0/18:0) + Phosphate; catalyst: Putative dual specificity protein phosphatase DSP8 (AT2G35680)
8. PG(18:0/18:0) + CDP-DG(22:0/22:1(13Z)) => Cytidine monophosphate + CL(18:0/18:0/22:0/22:1(13Z)); catalyst: Cardiolipin synthase (CMP-forming), mitochondrial (CLS)

Linked pathways:
Glycolysis via Dihydroxyacetone phosphate

Proteins:
Cardiolipin synthase (CMP-forming), mitochondrial (CLS, Q93YW7); Phosphatidate cytidylyltransferase 1 (CDS1, O04928); 1-acyl-sn-glycerol-3-phosphate acyltransferase 3 (LPAT3, Q9SYC8); Putative dual specificity protein phosphatase DSP8 (AT2G35680, Q9ZQP1); glycerol-3-phosphate acyltransferase 1 (GPAT1, Q9SHJ5); CDP-diacylglycerol--glycerol-3-phosphate 3-phosphatidyltransferase 1, chloroplastic (PGP1, O80952); Glycerol-3-phosphate dehydrogenase [NAD(+)] 1, chloroplastic (DHAPRD, Q9SCX9)

Metabolites:
CDP-DG(18:0/18:0); CDP-DG(22:0/22:1(13Z)); CL(18:0/18:0/22:0/22:1(13Z)); Coenzyme A; Cytidine monophosphate; Cytidine triphosphate; Dihydroxyacetone phosphate; Glycerol 3-phosphate; Hydrogen Ion; LPA(18:0/0:0); NAD; NADH; PA(18:0/18:0); PG(18:0/18:0); PGP(18:0/18:0); Phosphate; Pyrophosphate; Stearoyl-CoA; Water